AGORA2 Roseburia intestinalis XB6B4: Bile acid metabolism
Organism: Roseburia intestinalis XB6B4
4 reactions and 2 genes.

reaction | equation | compartment | EC | gene rule | PMID
GCDCHOLBHSe: Glycochenodeoxycholate hydrolysis by bile salt hydrolase (EC 3.5.1.24) | glycochenodeoxycholate + H2O => chenodeoxycholate + Glycine + H+ | extracellular space | - | 718255.3.3131.peg or 718255.3.760.peg | -
GCHOLBHSe: Glycocholate hydrolysis by bile salt hydrolase (EC 3.5.1.24) | glycocholate + H2O => Cholate + Glycine + H+ | extracellular space | - | 718255.3.3131.peg or 718255.3.760.peg | -
TCDCHOLBHSe: Taurochenodeoxycholate hydrolysis by bile salt hydrolase (EC 3.5.1.24, EC 3.5.1.74) | H2O + taurochenodeoxycholate => chenodeoxycholate + H+ + Taurine | extracellular space | - | 718255.3.3131.peg or 718255.3.760.peg | -
TCHOLBHSe: Taurocholate hydrolysis by bile salt hydrolase (EC 3.5.1.24) | H2O + taurocholate => Cholate + H+ + Taurine | extracellular space | - | 718255.3.3131.peg or 718255.3.760.peg | -

Genes: 718255.3.3131.peg, 718255.3.760.peg